Organism: Rattus norvegicus
Category: Metabolic
Propagated by homology from PW024451

Description:
A triglyceride (TG, triacylglycerol, TAG, or triacylglyceride) is an ester derived from glycerol and three fatty acids. Triglycerides are the main constituents of body fat in humans and other animals, as well as vegetable fat. They are also present in the blood to enable the bidirectional transference of adipose fat and blood glucose from the liver, and are a major component of human skin oils. (Wikipedia) De novo biosynthesis of triglycerides is also known as the phosphatidic acid pathway, and it is mainly associated with the liver and adipose tissue. All membrane-localized enzymes are coloured dark green in the image. First, dihydroxyacetone phosphate (or glycerone phosphate) from glycolysis is used by the cytosolic enzyme glycerol-3-phosphate dehydrogenase [NAD(+)] to synthesize sn-glycerol 3-phosphate. Second, the mitochondrial outer membrane enzyme glycerol-3-phosphate acyltransferase esterifies an acyl-group to the sn-1 position of sn-glycerol 3-phosphate to form 1-acyl-sn-glycerol 3-phosphate (lysophosphatidic acid or LPA). The next three steps are localized to the endoplasmic reticulum membrane. The enzyme 1-acyl-sn-glycerol-3-phosphate acyltransferase converts LPA into phosphatidic acid (1,2-diacyl-sn-glycerol 3-phosphate) by esterifying an acyl-group to the sn-2 position of the glycerol backbone. Next, magnesium-dependent phosphatidate phosphatase catalyzes the conversion of phosphatidic acid into diacylglycerol. Last, the enzyme diacylglycerol O-acyltransferase synthesizes triacylglycerol from diacylglycerol and a fatty acyl-CoA.

Reactions among these elements:
1. Dihydroxyacetone phosphate + NADH => Glycerol 3-phosphate + NAD; enzyme: Glycerol-3-phosphate dehydrogenase [NAD(+)], cytoplasmic
2. Erucoyl-CoA + Glycerol 3-phosphate => Coenzyme A + LysoPA(22:1(13Z)/0:0); enzyme: Glycerol-3-phosphate acyltransferase (Gpat2)
3. LysoPA(22:1(13Z)/0:0) + Meadoyl-CoA => Coenzyme A + PA(22:1(13Z)/20:3(5Z,8Z,11Z)); enzyme: 1-Acyl-sn-glycerol-3-phosphate acyltransferase
4. PA(22:1(13Z)/20:3(5Z,8Z,11Z)) + Water => DG(22:1(13Z)/20:3(5Z,8Z,11Z)/0:0) + Phosphate; enzyme: Phosphatidate phosphatase
5. DG(22:1(13Z)/20:3(5Z,8Z,11Z)/0:0) + Stearidonoyl-CoA => TG(22:1(13Z)/20:3(5Z,8Z,11Z)/18:4(6Z,9Z,12Z,15Z)) + Coenzyme A; enzyme: Diacylglycerol O-acyltransferase

Proteins:
Glycerol-3-phosphate dehydrogenase [NAD(+)], cytoplasmic (Gpd1, Q5I0F4)

Metabolites:
Coenzyme A; DG(22:1(13Z)/20:3(5Z,8Z,11Z)/0:0); Dihydroxyacetone phosphate; Erucoyl-CoA; Glycerol 3-phosphate; Hydrogen Ion; LysoPA(22:1(13Z)/0:0); Meadoyl-CoA; NAD; NADH; PA(22:1(13Z)/20:3(5Z,8Z,11Z)); Phosphate; Stearidonoyl-CoA; TG(22:1(13Z)/20:3(5Z,8Z,11Z)/18:4(6Z,9Z,12Z,15Z)); Water

Pathway: De Novo Triacylglycerol Biosynthesis TG(22:1(13Z)/20:3(5Z,8Z,11Z)/18:4(6Z,9Z,12Z,15Z)) (PW174068)